Glutathione metabolism in Homo sapiens
Subsystem of humanGEM (SysBioChalmers/EnzymeConstrained_humanModels), a genome-scale metabolic model of Homo sapiens. It holds 17 reactions and 33 genes.

- formylglutathione + H+ + NADH <-> hydroxymethylglutathione + NAD+ in the cytosol. HMR_3933 (EC 1.1.1.284), encoded by ADH5. PMID 18288723.
- formylglutathione + H2O -> formate + GSH + H+ in the cytosol. HMR_3937 (EC 3.1.2.12), encoded by ESD. PMID 18288723.
- 2 GSH + H2O2 -> GSSG + 2 H2O in the cytosol. HMR_4116 (EC 1.11.1.9, 1.11.1.15), encoded by GPX7 or PRDX1 or PRDX6 or PRDX5 or GPX8 or PRDX3 or GPX4 or PRDX2 or GPX2 or GPX6 or GPX3 or GPX5 or GPX1. PMID 12427732, 2229017, 25178, 28781, 4209402, 6882790, 7437054.
- GSSG + H+ + NADH -> 2 GSH + NAD+ in the cytosol. HMR_3868 (EC 1.8.1.7), encoded by GSR. PMID 10781871, 12821209, 237878, 31912, 4380255, 8981046, 9621574.
- GSH + H2O -> cys-gly + glutamate in the cytosol. HMR_4175 (EC 2.3.2.2, 3.4.11.4), encoded by GGT5 or GGT1 or GGTLC2 or GGT7 or ENSG00000133475 or GGT6 or GGTLC3. PMID 1968061, 3511062.
- cys-gly + H2O -> cysteine + glycine in the cytosol. HMR_4328 (EC 3.4.11.1, 3.4.11.2), encoded by LAP3 or NPEPPS or ANPEP. PMID 16189153, 9751082.
- ATP + cysteine + glutamate -> ADP + gamma-glutamyl-cysteine + H+ + Pi in the cytosol. HMR_4324 (EC 6.3.2.2), encoded by GCLC and GCLM. PMID 10218110, 10978506.
- ATP + gamma-glutamyl-cysteine + glycine -> ADP + GSH + H+ + Pi in the cytosol. HMR_4326 (EC 6.3.2.3), encoded by GSS. PMID 10978506, 11080313, 2888673.
- alanine [cytosol] + GSH [cytosol] -> (5-L-glutamyl)-L-amino acid [extracellular] + cys-gly [extracellular]. HMR_8769 (EC 2.3.2.2), encoded by GGT5 or GGT1 or GGTLC2 or GGT7 or ENSG00000133475 or GGTLC1 or GGT6.
- (5-L-glutamyl)-L-amino acid [extracellular] -> 5-oxoproline [cytosol] + alanine [cytosol]. HMR_8770 (EC 2.3.2.4), encoded by GGCT or GGACT.
- 5-oxoproline + ATP + 2 H2O -> ADP + glutamate + H+ + Pi in the cytosol. HMR_3889 (EC 3.5.2.9), encoded by OPLAH. PMID 10078874, 9516961.
- cys-gly + H2O -> cysteine + glycine in the extracellular. HMR_4329 (EC 3.4.11.1, 3.4.11.2), encoded by LAP3 or NPEPPS or ANPEP. PMID 16189153, 9751082.
- gamma-glutamyl-cysteine -> 5-oxoproline + cysteine in the cytosol. HMR_4708 (EC 2.3.2.4), encoded by GGCT or GGACT. PMID 6137189.
- 2 GSH + H2O2 -> GSSG + 2 H2O in the extracellular. HMR_4120 (EC 1.11.1.9, 1.11.1.15), encoded by GPX7 or PRDX1 or PRDX6 or PRDX5 or GPX8 or PRDX3 or GPX4 or PRDX2 or GPX2 or GPX6 or GPX3 or GPX5 or GPX1. PMID 12427732, 2229017, 25178, 28781, 4209402, 6882790, 7437054.
- GSH + H2O -> cys-gly + glutamate in the extracellular. HMR_4176 (EC 2.3.2.2, 3.4.11.4), encoded by GGT5 or GGT1 or GGTLC2 or GGT7 or ENSG00000133475 or GGT6 or GGTLC3. PMID 1968061, 3511062.
- GSSG + H+ + NADH -> 2 GSH + NAD+ in the mitochondria. HMR_3869 (EC 1.8.1.7), encoded by GSR. PMID 10781871, 12821209, 237878, 31912, 4380255, 8981046, 9621574.
- 2 GSH + H2O2 -> GSSG + 2 H2O in the mitochondria. HMR_4121 (EC 1.11.1.9, 1.11.1.15), encoded by GPX7 or PRDX1 or PRDX6 or PRDX5 or GPX8 or PRDX3 or GPX4 or PRDX2 or GPX2 or GPX6 or GPX3 or GPX5 or GPX1. PMID 12427732, 2229017, 25178, 28781, 4209402, 6882790, 7437054.

Genes: GSR, OPLAH, ADH5, ESD, GPX7, PRDX1, PRDX6, PRDX5, GPX8, PRDX3, GPX4, PRDX2, GPX2, GPX6, GPX3, GPX5, GPX1, GGT5, GGT1, GGTLC2, GGT7, ENSG00000133475, GGT6, GGTLC3, GCLC, GCLM, GSS, LAP3, NPEPPS, ANPEP, GGCT, GGACT, GGTLC1